Pantothenate and CoA biosynthesis in Gardnerella vaginalis 284V
Subsystem of 698950.3 (emmamglass/bacterialvaginosis_interactions), a genome-scale metabolic model of Gardnerella vaginalis 284V. It holds 11 reactions and 6 genes.
The model file names no subsystems; reactions are grouped by the subsystem or pathway that their identifiers have in BiGG, VMH, KEGG or MetaCyc, so a group may be only a fragment of its pathway.
Gene identifiers with a prefix, such as gvh:HMPREF9231_0309, appear to be sequence matches in KEGG and can belong to other species.

1. CoA:apo-[acyl-carrier-protein] pantetheinephosphotransferase (rxn06023_c), EC 2.7.8.-, 2.7.8.7
   apo-ACP + CoA ⇌ ACP + Adenosine 3-5-bisphosphate  (cytosol)
   Genes: gvh:HMPREF9231_0309

2. Acetolactate Synthase (rxn33164_c), EC 2.2.1.6
   2 Pyruvate + H+ → ALCTT + CO2  (cytosol)
   Genes: gvh:HMPREF9231_0674

3. ATP:pantothenate 4'-phosphotransferase (rxn02128_c), EC 2.7.1.33, 2.7.1.34
   Pantetheine + ATP ⇌ Phosphopantetheine + ADP + H+  (cytosol)
   Genes: gvh:HMPREF9231_0649

4. Pantetheine-Phosphate Adenylyltransferase (rxn32643_c), EC 2.7.7.3
   Phosphopantetheine + ATP → PPi + Dephospho-CoA  (cytosol)
   Genes: gvh:HMPREF9231_0402

5. Dephospho-Coa Kinase (rxn33067_c), EC 2.7.1.24
   Dephospho-CoA + ATP → CoA + ADP + H+  (cytosol)
   Genes: gvg:HMPREF0421_20978

6. ATP:pantothenate 4'-phosphotransferase (rxn03047_c), EC 2.7.1.33
   N-Pantothenoylcysteine + ATP ⇌ (R)-4'-Phosphopantothenoyl-L-cysteine + ADP + H+  (cytosol)
   Genes: gvh:HMPREF9231_0649

7. 5,10-Methylenetetrahydrofolate:3-Methyl-2-Oxobutanoate Hydroxymethyltransferase (rxn00912_c), EC 2.1.2.11
   H2O + 3-Methyl-2-oxobutanoate + 5-10-Methylenetetrahydrofolate ⇌ Tetrahydrofolate + 2-Dehydropantoate  (cytosol)

8. (R)-Pantoate:NADP+ 2-oxidoreductase (rxn37906_c), EC 1.1.1.169
   Pantoate + NADP ⇌ 2-Dehydropantoate + NADPH + H+  (cytosol)
   Genes: gvh:HMPREF9231_0081

9. (R)-pantetheine amidohydrolase (rxn02130_c), EC 3.5.1.92
   H2O + Pantetheine ⇌ PAN + Cysteamine  (cytosol)

10. ATP:pantothenate 4'-phosphotransferase (rxn12510_c), EC 2.7.1.33
   PAN + ATP ⇌ 4-phosphopantothenate + ADP + H+  (cytosol)
   Genes: gvh:HMPREF9231_0649

11. Pantothenate amidohydrolase (rxn01792_c), EC 3.5.1.22
   H2O + PAN ⇌ beta-Alanine + Pantoate  (cytosol)